A KEGG organism pathway
Organism: Corynebacterium pseudotuberculosis 267 (Prokaryotes > Bacteria > Actinomycetota > Corynebacterium)
Projected from a reference pathway through KEGG orthologs, so not all of it need apply to this organism.

## Reaction sequence 1
(1) Decaprenol phosphate + UDP-N-acetyl-D-glucosamine => GlcNAc-pyrophosphoryldecaprenol. UDP-N-acetyl-D-glucosamine + Decaprenol phosphate <=> UMP + GlcNAc-pyrophosphoryldecaprenol (R12075, EC 2.7.8.35). Catalysed by UDP-GlcNAc:undecaprenyl-phosphate/decaprenyl-phosphate GlcNAc-1-phosphate transferase: rfe (Cp267_0875).
(2) GlcNAc-pyrophosphoryldecaprenol + dTDP-L-rhamnose => Rhamnosyl-N-acetyl-glucosaminyl-decaprenyl diphosphate. dTDP-L-rhamnose + GlcNAc-pyrophosphoryldecaprenol <=> dTDP + Rhamnosyl-N-acetyl-glucosaminyl-decaprenyl diphosphate (R12077, EC 2.4.1.289). Catalysed by N-acetylglucosaminyl-diphospho-decaprenol L-rhamnosyltransferase: wbbL (Cp267_0523).
(3) Rhamnosyl-N-acetyl-glucosaminyl-decaprenyl diphosphate + UDP-alpha-D-galactofuranose => Glycolipid 3. UDP-alpha-D-galactofuranose + Rhamnosyl-N-acetyl-glucosaminyl-decaprenyl diphosphate <=> UDP + Glycolipid 3 (R12078, EC 2.4.1.287). Catalysed by rhamnopyranosyl-N-acetylglucosaminyl-diphospho-decaprenol beta-1,3/1,4-galactofuranosyltransferase: glfT1 (Cp267_0119).
(4) Glycolipid 3 => Glycolipid 4. UDP-alpha-D-galactofuranose + Glycolipid 3 <=> UDP + Glycolipid 4 (R12079, EC 2.4.1.287). Catalysed by rhamnopyranosyl-N-acetylglucosaminyl-diphospho-decaprenol beta-1,3/1,4-galactofuranosyltransferase: glfT1.
(5) Glycolipid 4 => Glycolipid 5. UDP-alpha-D-galactofuranose + Glycolipid 4 <=> UDP + Glycolipid 5 (R12080, EC 2.4.1.288). Catalysed by galactofuranosylgalactofuranosylrhamnosyl-N-acetylglucosaminyl-diphospho-decaprenol beta-1,5/1,6-galactofuranosyltransferase: Cp267_2035.

## Other genes on the map
- aftA (Cp267_0111): Arabinofuranosyl transferase [K13686; EC 2.4.2.46]
- Cp267_2032: Hypothetical protein [K13687; EC 2.4.2.-]
- Cp267_1247: Hypothetical protein [K16647; EC 2.4.2.47]
- Cp267_2010: Arabinofuranosyltransferase [K16648; EC 2.4.2.-]
- lytR (Cp267_0521): Transcriptional regulator lytR [K27775]
- cmtB (Cp267_2031): Trehalose corynomycolyl transferase

The pathway described above: Arabinogalactan biosynthesis - Mycobacterium - Corynebacterium pseudotuberculosis 267
KEGG pathway cor00572
Class: Metabolism > Glycan biosynthesis and metabolism

Just like lipoarabinomannan (map00571), arabinogalactan (AG) is a major heteropolysaccharide found on the mycobacterium cell wall. AG consists of a linear galactan chain of galactofuranosyl (Galf) residues covalently connected to peptidoglycan (PG), with branches of three similar arabinan chains comprising arabinofuranosyl (Araf) residues. The non-reducing ends of arabinans are often covalently attached to the long fatty acids of mycolic acids. Thus, the covalently linked network of PG and mycolylated AG, termed the mycolyl-arabinogalactan-peptidoglycan (mAGP) complex, forms an exceptionally robust cell wall and provides a permeability barrier to antibiotics.

## Modules complete in this genome
- Galactofuranan biosynthesis, decaprenyl phosphate + UDP-GlcNAc (+ dTDP-Rha/UDP-Galf) => GL-5 (M00888)
